Model Exported from COBRA Toolbox (emilpaulitz/PCM): MetaCyc:lysine degradation II
Organism: an organism or community that the file does not name
8 reactions and 8 genes.

1. 2-oxoadipate dehydrogenase complex (R01933_EXP_1)
   3 H+, proton + 2-Oxoadipate + Coenzyme A + Nicotinamide adenine dinucleotide -> Nicotinamide adenine dinucleotide - reduced + Glutaryl-CoA + CO2, carbon dioxide  (chloroplast)
   Genes: ATZin9_1G21780
   Note: Imported from aragem model, gpr from Uniprot

2. 2-oxoadipate dehydrogenase complex (R01933_EXP_2)
   3 H+, proton + 2-Oxoadipate + Coenzyme A + Nicotinamide adenine dinucleotide -> Nicotinamide adenine dinucleotide - reduced + Glutaryl-CoA + CO2, carbon dioxide  (chloroplast)
   Genes: ATZin9_1G25000
   Note: Imported from aragem model, gpr from Uniprot

3. 2-oxoadipate dehydrogenase complex (R01933_EXP_3)
   3 H+, proton + 2-Oxoadipate + Coenzyme A + Nicotinamide adenine dinucleotide -> Nicotinamide adenine dinucleotide - reduced + Glutaryl-CoA + CO2, carbon dioxide  (chloroplast)
   Genes: ATZin9_1G41650
   Note: Imported from aragem model, gpr from Uniprot

4. 2-oxoadipate dehydrogenase complex (R01933_EXP_4)
   3 H+, proton + 2-Oxoadipate + Coenzyme A + Nicotinamide adenine dinucleotide -> Nicotinamide adenine dinucleotide - reduced + Glutaryl-CoA + CO2, carbon dioxide  (chloroplast)
   Genes: ATZin9_1G52140
   Note: Imported from aragem model, gpr from Uniprot

5. 2-oxoadipate dehydrogenase complex (R01933_EXP_5)
   3 H+, proton + 2-Oxoadipate + Coenzyme A + Nicotinamide adenine dinucleotide -> Nicotinamide adenine dinucleotide - reduced + Glutaryl-CoA + CO2, carbon dioxide  (chloroplast)
   Genes: ATZin9_1G71100
   Note: Imported from aragem model, gpr from Uniprot

6. 2-oxoadipate dehydrogenase complex (R01933_EXP_6)
   3 H+, proton + 2-Oxoadipate + Coenzyme A + Nicotinamide adenine dinucleotide -> Nicotinamide adenine dinucleotide - reduced + Glutaryl-CoA + CO2, carbon dioxide  (chloroplast)
   Genes: ATZin9_3G20800
   Note: Imported from aragem model, gpr from Uniprot

7. 2-oxoadipate dehydrogenase complex (R01933_EXP_7)
   3 H+, proton + 2-Oxoadipate + Coenzyme A + Nicotinamide adenine dinucleotide -> Nicotinamide adenine dinucleotide - reduced + Glutaryl-CoA + CO2, carbon dioxide  (chloroplast)
   Genes: ATZin9_3G35540
   Note: Imported from aragem model, gpr from Uniprot

8. 2-oxoadipate dehydrogenase complex (R01933_EXP_8)
   3 H+, proton + 2-Oxoadipate + Coenzyme A + Nicotinamide adenine dinucleotide -> Nicotinamide adenine dinucleotide - reduced + Glutaryl-CoA + CO2, carbon dioxide  (chloroplast)
   Genes: ATZin9_3G51860
   Note: Imported from aragem model, gpr from Uniprot

Genes: ATZin9_1G21780, ATZin9_1G25000, ATZin9_1G41650, ATZin9_1G52140, ATZin9_1G71100, ATZin9_3G20800, ATZin9_3G35540, ATZin9_3G51860